SRR9220408.asm1 (Gibbons-Lab/2021_microbiome_course_data): Valine, leucine, and isoleucine metabolism
Organism: an organism or community that the file does not name
20 reactions and 16 genes.
The model file names no subsystems; reactions are grouped by the subsystem or pathway that their identifiers have in BiGG, VMH, KEGG or MetaCyc, so a group may be only a fragment of its pathway.

reaction | equation | compartment | EC | gene rule | PMID
3HBCOAHL: 3-hydroxyisobutyryl-CoA hydrolase | (S)-3-Hydroxyisobutyryl-CoA + H2O -> 3-Hydroxy-2-methylpropanoate + CoA + H+ | cytosol | 3.1.2.4 | - | -
ACOADH2: Acyl CoA dehydrogenase  isobutyryl CoA | 2 Isobutyryl-CoA + O2 -> 2 2-Methylprop-2-enoyl-CoA + 2 H2O | cytosol | 1.3.99.2 | - | -
DHAD1: Dihydroxy-acid dehydratase (2,3-dihydroxy-3-methylbutanoate) | (R)-2,3-Dihydroxy-3-methylbutanoate -> 3-Methyl-2-oxobutanoate + H2O | cytosol | 4.2.1.9 | k141_23_159 | -
IPPS: 2-isopropylmalate synthase | 3-Methyl-2-oxobutanoate + Acetyl-CoA + H2O -> 3-Carboxy-3-hydroxy-4-methylpentanoate + CoA + H+ | cytosol | 2.3.3.13 | k141_39_54 | -
IPPMIb: 2-isopropylmalate hydratase | 2-Isopropylmaleate + H2O <-> 3-Carboxy-3-hydroxy-4-methylpentanoate | cytosol | 4.2.1.33 | k141_38_22 or k141_38_23 or (k141_38_22 and k141_38_23) | -
VALTA: Valine transaminase | 2-Oxoglutarate + L-Valine <-> 3-Methyl-2-oxobutanoate + L-Glutamate | cytosol | 2.6.1.42, 2.6.1.6 | k141_44_119 | -
VPAMTr: Valine-pyruvate aminotransferase | 3-Methyl-2-oxobutanoate + L-Alanine <-> Pyruvate + L-Valine | cytosol | 2.6.1.66 | k141_14_20 or k141_66_14 | -
ACHBS: 2-aceto-2-hydroxybutanoate synthase | 2-Oxobutanoate + H+ + Pyruvate -> (S)-2-Aceto-2-hydroxybutanoate + CO2 | cytosol | 2.2.1.6 | k141_26_128 or k141_26_129 or (k141_26_128 and k141_26_129) | -
KARA2: Ketol-acid reductoisomerase (2-Acetolactate) | (S)-2-Aceto-2-hydroxybutanoate + H+ + NADPH <-> (R)-2,3-Dihydroxy-3-methylpentanoate + NADP+ | cytosol | 1.1.1.86 | k141_39_10 or k141_39_9 | -
DHAD2: Dihydroxy-acid dehydratase (2,3-dihydroxy-3-methylpentanoate) | (R)-2,3-Dihydroxy-3-methylpentanoate -> (S)-3-Methyl-2-oxopentanoate + H2O | cytosol | 4.2.1.9 | k141_23_159 | -
ILETA: Isoleucine transaminase | 2-Oxoglutarate + L-Isoleucine <-> (S)-3-Methyl-2-oxopentanoate + L-Glutamate | cytosol | 2.6.1.42 | k141_44_119 | -
LEUTA: Leucine transaminase | 2-Oxoglutarate + L-Leucine <-> 4-Methyl-2-oxopentanoate + L-Glutamate | cytosol | 2.6.1.42, 2.6.1.6, 2.6.1.67 | k141_44_119 | -
ACLS: Acetolactate synthase | H+ + 2 Pyruvate -> (S)-2-Acetolactate + CO2 | cytosol | 2.2.1.6 | k141_26_128 or k141_26_129 or (k141_26_128 and k141_26_129) | -
KARA1: Ketol-acid reductoisomerase (2,3-dihydroxy-3-methylbutanoate) | (R)-2,3-Dihydroxy-3-methylbutanoate + NADP+ <-> (S)-2-Acetolactate + H+ + NADPH | cytosol | 1.1.1.383, 1.1.1.86 | k141_39_10 or k141_39_9 | -
IBHH | 2 methylbutyraldehyde + NADH <-> H+ + Isobutanol + NAD+ | cytosol | - | k141_52_131 or k141_52_37 | -
IPMD: 3-isopropylmalate dehydrogenase | 3-Carboxy-2-hydroxy-4-methylpentanoate + NAD+ -> 3-Carboxy-4-methyl-2-oxopentanoate + H+ + NADH | cytosol | 1.1.1.85 | k141_56_50 | -
OMCDC: 2-Oxo-4-methyl-3-carboxypentanoate decarboxylation | 3-Carboxy-4-methyl-2-oxopentanoate + H+ -> 4-Methyl-2-oxopentanoate + CO2 | cytosol | 1.1.1.85 | k141_56_50 (can also be spontaneous) | -
IPPMIa: 3-isopropylmalate dehydratase | 3-Carboxy-2-hydroxy-4-methylpentanoate <-> 2-Isopropylmaleate + H2O | cytosol | 4.2.1.33 | k141_38_22 or k141_38_23 or (k141_38_22 and k141_38_23) | -
THRD_L: L-threonine deaminase | L-Threonine -> 2-Oxobutanoate + Ammonium | cytosol | 4.3.1.19 | k141_20_22 or k141_26_128 or k141_26_129 or k141_66_142 | -
ilvg: Isoleucine biosynthesi step i | 2-Oxobutanoate + Hydroxy ethyl Thiamin diphosphate -> (S)-2-Aceto-2-hydroxybutanoate + Thiamine diphosphate | cytosol | - | k141_26_129 or (k141_26_128 and k141_26_129) | -

Genes: k141_26_128, k141_26_129, k141_23_159, k141_52_131, k141_52_37, k141_44_119, k141_56_50, k141_38_22, k141_38_23, k141_39_54, k141_39_10, k141_39_9, k141_20_22, k141_66_142, k141_14_20, k141_66_14